KBase model GCF_000092565.1: Pantothenate and CoA biosynthesis
Organism: Leptospira interrogans serovar Lai str. 56601
11 reactions and 11 genes.
The model file names no subsystems; reactions are grouped by the subsystem or pathway that their identifiers have in BiGG, VMH, KEGG or MetaCyc, so a group may be only a fragment of its pathway.

1. CoA:apo-[acyl-carrier-protein] pantetheinephosphotransferase (rxn06023_c0), EC 2.7.8.-, 2.7.8.7
   CoA + apo-ACP ⇌ Adenosine 3-5-bisphosphate + ACP  (cytosol)
   Genes: LA_3302
   KEGG R01625

2. ATP:pantothenate 4'-phosphotransferase (rxn12510_c0), EC 2.7.1.33
   ATP + PAN ⇌ ADP + H+ + 4-phosphopantothenate  (cytosol)
   Genes: LA_0833
   KEGG R03018

3. (R)-4'-Phosphopantothenate:L-cysteine ligase (rxn09177_c0), EC 6.3.2.5
   CTP + L-Cysteine + 4-phosphopantothenate → PPi + CMP + 2 H+ + (R)-4'-Phosphopantothenoyl-L-cysteine  (cytosol)
   Genes: LA_3935
   KEGG R04231

4. N-[(R)-4'-Phosphopantothenoyl]-L-cysteine carboxy-lyase (rxn02341_c0), EC 4.1.1.36
   H+ + (R)-4'-Phosphopantothenoyl-L-cysteine → CO2 + Phosphopantetheine  (cytosol)
   Genes: LA_3936 and LA_3935
   KEGG R03269

5. ATP:pantetheine-4'-phosphate adenylyltransferase (rxn02175_c0), EC 2.7.7.3
   ATP + Phosphopantetheine ⇌ PPi + Dephospho-CoA  (cytosol)
   Genes: LA_4167
   KEGG R03035

6. ATP:dephospho-CoA 3'-phosphotransferase (rxn00100_c0), EC 2.7.1.24
   ATP + Dephospho-CoA → ADP + CoA + H+  (cytosol)
   Genes: LA_3863
   KEGG R00130

7. (R)-4'-Phosphopantothenate:L-cysteine ligase (rxn12512_c0), EC 6.3.2.5, 6.3.2.51
   ATP + L-Cysteine + 4-phosphopantothenate → PPi + AMP + 2 H+ + (R)-4'-Phosphopantothenoyl-L-cysteine  (cytosol)
   Genes: LA_3935
   KEGG R04230

8. (R)-Pantoate:NADP+ 2-oxidoreductase (rxn01790_c0), EC 1.1.1.169
   NADP + Pantoate ⇌ NADPH + H+ + 2-Dehydropantoate  (cytosol)
   Genes: LA_4242 or (LA_2190 and LA_3613)
   KEGG R02472

9. 5,10-Methylenetetrahydrofolate:3-methyl-2-oxobutanoate hydroxymethyltransferase (rxn00912_c0), EC 2.1.2.11
   H2O + 3-Methyl-2-oxobutanoate + 5-10-Methylenetetrahydrofolate ⇌ Tetrahydrofolate + 2-Dehydropantoate  (cytosol)
   Genes: LA_3958
   KEGG R01226

10. 2,3-Dihydroxy-3-methylbutanoate:NADP+ oxidoreductase (isomerizing) (rxn02186_c0), EC 1.1.1.86
   NADPH + H+ + ALCTT ⇌ NADP + 2,3-Dihydroxy-isovalerate  (cytosol)
   Genes: LA_4242
   KEGG R03051

11. 2,3-Dihydroxy-3-methylbutanoate hydro-lyase (rxn00898_c0), EC 4.2.1.9
   2,3-Dihydroxy-isovalerate → H2O + 3-Methyl-2-oxobutanoate  (cytosol)
   Genes: LA_2959
   KEGG R01209

Genes: LA_3935, LA_2959, LA_3863, LA_4167, LA_3302, LA_0833, LA_4242, LA_2190, LA_3613, LA_3958, LA_3936